D-Alanine metabolism in Clostridium botulinum A2 str. Kyoto
Subsystem of 536232.3 (emmamglass/PATHGENN), a genome-scale metabolic model of Clostridium botulinum A2 str. Kyoto. It holds 3 reactions and 7 genes.
The model file names no subsystems; reactions are grouped by the subsystem or pathway that their identifiers have in BiGG, VMH, KEGG or MetaCyc, so a group may be only a fragment of its pathway.
The model names genes by KEGG entries, such as cby:CLM_3860. These are probably homologs, not this organism's own genes.

1. ALAR (rxn38030_c), EC 5.1.1.1
   L-Alanine <=> D-Alanine  (cytosol)
   Genes: cby:CLM_3860 or cbo:CBO1660

2. D-Alanine:poly(ribitol phosphate) ligase (AMP-forming) (rxn06227_c), EC 6.1.1.13
   (Ribitol phosphate)n + ATP + D-Alanine <=> O-D-Alanyl-poly(ribitol phosphate) + PPi + AMP + H+  (cytosol)
   Genes: paen:P40081_27165 or erh:ERH_0208 or cbm:CBF_2644

3. ALAALAr (rxn38070_c), EC 6.3.2.4
   ATP + 2 D-Alanine => ADP + Phosphate + H+ + Ala-Ala  (cytosol)
   Genes: emt:CPZ25_010890 or cbo:CBO0452